One subsystem of Leptolyngbya_sp.O-77 (paromita98/RECONSTRUCTION-OF-GENOME-SCALE-METABOLIC-MODEL), a genome-scale metabolic model of an organism or community that the file does not name: 8 reactions and 1 gene.

1. gamma-Amino-gamma-cyanobutanoate aminohydrolase, EC 3.5.5.1
   2 H2O + H+ + 4-Amino-4-cyanobutanoic acid => NH3 + L-Glutamate  (cytosol)
   Genes: NZ_AP017367_1_3410912_3411808

2. 3-Indoleacetonitrile aminohydrolase, EC 3.5.5.1
   2 H2O + 3-Indoleacetonitrile => NH3 + Indoleacetate  (cytosol)
   Genes: NZ_AP017367_1_3410912_3411808

3. alpha-Aminopropiononitrile aminohydrolase, EC 3.5.5.1
   2 H2O + H+ + alpha-Aminopropiononitrile <=> NH3 + Alanine  (cytosol)
   Genes: NZ_AP017367_1_3410912_3411808

4. Nitrile aminohydrolase, EC 3.5.5.1
   2 H2O + Cyanobenzene => NH3 + Benzoate  (cytosol)
   Genes: NZ_AP017367_1_3410912_3411808

5. phenylacetonitrile aminohydrolase, EC 3.5.5.1
   2 H2O + H+ + Benzyl cyanide => NH3 + PACT  (cytosol)
   Genes: NZ_AP017367_1_3410912_3411808

6. alpha-Aminopropiononitrile aminohydrolase, EC 3.5.5.1
   2 H2O + H+ + alpha-Aminopropiononitrile <=> NH3 + L-Alanine  (cytosol)
   Genes: NZ_AP017367_1_3410912_3411808

7. gamma-Amino-gamma-cyanobutanoate aminohydrolase, EC 3.5.5.1
   2 H2O + H+ + 4-Amino-4-cyanobutanoic acid <=> NH3 + D-Glutamate  (cytosol)
   Genes: NZ_AP017367_1_3410912_3411808

8. alpha-Aminopropiononitrile aminohydrolase, EC 3.5.5.1
   2 H2O + H+ + alpha-Aminopropiononitrile <=> NH3 + D-Alanine  (cytosol)
   Genes: NZ_AP017367_1_3410912_3411808

Subsystem: indole glucosinolate activation (herbivore attack)